Cardiolipin Biosynthesis CL(i-12:0/i-13:0/18:0/18:2(9Z,11Z)) (SMP0381878)

Organism: Homo sapiens
Category: Metabolite Pathway / Metabolic

Description
Cardiolipin (CL) is an important component of the inner mitochondrial membrane where it constitutes about 20% of the total lipid composition. It is essential for the optimal function of numerous enzymes that are involved in mitochondrial energy metabolism (Wikipedia). Cardiolipin biosynthesis occurs mainly in the mitochondria, but there also exists an alternative synthesis route for CDP-diacylglycerol that takes place in the endoplasmic reticulum. This second route may supplement this pathway. All membrane-localized enzymes are coloured dark green in the image. First, dihydroxyacetone phosphate (or glycerone phosphate) from glycolysis is used by the cytosolic enzyme glycerol-3-phosphate dehydrogenase [NAD(+)] to synthesize sn-glycerol 3-phosphate. Second, the mitochondrial outer membrane enzyme glycerol-3-phosphate acyltransferase esterifies an acyl-group to the sn-1 position of sn-glycerol 3-phosphate to form 1-acyl-sn-glycerol 3-phosphate (lysophosphatidic acid or LPA). Third, the enzyme 1-acyl-sn-glycerol-3-phosphate acyltransferase converts LPA into phosphatidic acid (PA or 1,2-diacyl-sn-glycerol 3-phosphate) by esterifying an acyl-group to the sn-2 position of the glycerol backbone. PA is then transferred to the inner mitochondrial membrane to continue cardiolipin synthesis. Fourth, magnesium-dependent phosphatidate cytidylyltransferase catalyzes the conversion of PA into CDP-diacylglycerol. Fifth, CDP-diacylglycerol--glycerol-3-phosphate 3-phosphatidyltransferase synthesizes phosphatidylglycerophosphate (PGP). Sixth, phosphatidylglycerophosphatase and protein-tyrosine phosphatase dephosphorylates PGP to form phosphatidylglycerol (PG). Last, cardiolipin synthase catalyzes the synthesis of cardiolipin by transferring a phosphatidyl group from a second CDP-diacylglycerol to PG. It requires a divalent metal cation cofactor.

Proteins
Glycerol-3-phosphate dehydrogenase [NAD(+)], cytoplasmic (GPD1, P21695); 1-Acyl-sn-glycerol-3-phosphate acyltransferase epsilon (AGPAT5, Q9NUQ2); Phosphatidate cytidylyltransferase 2 (CDS2, O95674); CDP-diacylglycerol--glycerol-3-phosphate 3-phosphatidyltransferase, mitochondrial (PGS1, Q32NB8); Phosphatidylglycerophosphatase and protein-tyrosine phosphatase 1 (PTPMT1, Q8WUK0); Cardiolipin synthase (CRLS1, Q9UJA2); Glycerol-3-phosphate acyltransferase

Genes in the diagram
GPAM

Metabolites
CDP-DG(i-12:0/i-13:0); Coenzyme A; Cytidine monophosphate; Cytidine triphosphate; Dihydroxyacetone phosphate; Glycerol 3-phosphate; Hydrogen Ion; Isododecanoyl-CoA; Isotridecanoyl-CoA; LysoPA(i-12:0/0:0); NAD; NADH; PA(i-12:0/i-13:0); PG(16:0/16:0); PGP(i-12:0/i-13:0); Phosphate; Pyrophosphate; Water

Reactions among these elements
1. Dihydroxyacetone phosphate + NADH => Glycerol 3-phosphate + NAD; enzyme: Glycerol-3-phosphate dehydrogenase [NAD(+)], cytoplasmic (GPD1)
2. Isododecanoyl-CoA + Glycerol 3-phosphate => Coenzyme A + LysoPA(i-12:0/0:0); enzyme: Glycerol-3-phosphate acyltransferase (GPAM)
3. LysoPA(i-12:0/0:0) + Isotridecanoyl-CoA => PA(i-12:0/i-13:0) + Coenzyme A; enzyme: 1-Acyl-sn-glycerol-3-phosphate acyltransferase epsilon (AGPAT5)
4. Cytidine triphosphate + PA(i-12:0/i-13:0) => Pyrophosphate + CDP-DG(i-12:0/i-13:0); enzyme: Phosphatidate cytidylyltransferase 2 (CDS2)
5. CDP-DG(i-12:0/i-13:0) + Glycerol 3-phosphate => PGP(i-12:0/i-13:0) + Cytidine monophosphate; enzyme: CDP-diacylglycerol--glycerol-3-phosphate 3-phosphatidyltransferase, mitochondrial (PGS1)

References
PMID 16678169, PMID 21173190, PMID 22409430, PMID 16460752, PMID 24549054, PMID 7772607, PMID 14702039, PMID 17974005